KBase model GCF_001702135.1: D-Glutamine and D-glutamate metabolism
Organism: Fructilactobacillus lindneri
3 reactions and 3 genes.
The model file names no subsystems; reactions are grouped by the subsystem or pathway that their identifiers have in BiGG, VMH, KEGG or MetaCyc, so a group may be only a fragment of its pathway.

- ATP + L-Alanine + UDP-MurNAc => ADP + Phosphate + H+ + UDP-N-acetylmuramoyl-L-alanine in the cytosol. UDP-N-acetylmuramate:L-alanine ligase (ADP-forming) (EC 6.3.2.8), encoded by AYR59_RS06000.
- ATP + D-Glutamate + UDP-N-acetylmuramoyl-L-alanine => ADP + Phosphate + H+ + UDP-N-acetylmuramoyl-L-alanyl-D-glutamate in the cytosol. UDP-N-acetylmuramoyl-L-alanine:D-glutamate ligase(ADP-forming) (EC 6.3.2.9), encoded by AYR59_RS04305.
- L-Glutamate <=> D-Glutamate in the cytosol. glutamate racemase (EC 5.1.1.3), encoded by AYR59_RS06310.